Pyrimidine synthesis in Acinetobacter baumannii ZWS1122
Subsystem of AGORA2 Acinetobacter baumannii ZWS1122, a genome-scale metabolic model of Acinetobacter baumannii ZWS1122, version 2.01. It holds 9 reactions and 17 genes.

reaction | equation | compartment | EC | gene rule | PMID
Carbamoyl-Phosphate Synthase (Glutamine-Hydrolysing) | 2 ATP + L-glutamine + H2O + Bicarbonate → 2 ADP + Carbamoyl phosphate + L-glutamate + 2 H+ + phosphate | cytosol | 6.3.5.5 | 1223564.3.2872_4.peg or 1223564.3.2873_1.peg | -
aspartate carbamoyltransferase | L-aspartate + Carbamoyl phosphate → N-Carbamoyl-L-aspartate + H+ + phosphate | cytosol | 2.1.3.2 | 1223564.3.1395_5.peg | -
Dihydroorotase | (S)-dihydroorotate + H2O ⇌ N-Carbamoyl-L-aspartate + H+ | cytosol | 3.5.2.3 | 1223564.3.1321_6.peg or 1223564.3.1396_6.peg | -
CTP Synthase (Glutamine) | ATP + L-glutamine + H2O + UTP → ADP + CTP + L-glutamate + 2 H+ + phosphate | cytosol | 6.3.4.2 | 1223564.3.2172_19.peg | -
dihydoorotic acid dehydrogenase (quinone8) | (S)-dihydroorotate + Ubiquinone-8 → Orotate + Ubiquinol-8 | cytosol | 1.3.5.2 | 1223564.3.3668_12.peg | -
Orotidine-5-phosphate pyrophosphate phosphoribosyltransferase | Orotate + 5-Phospho-alpha-D-ribose 1-diphosphate → Orotidine 5-phosphate + Diphosphate | cytosol | 2.4.2.10 | 1223564.3.3476_13.peg | -
Orotidine-5-Phosphate Decarboxylase | H+ + Orotidine 5-phosphate → CO2 + UMP | cytosol | 4.1.1.23 | 1223564.3.1837_14.peg | -
dihydroorotic acid (menaquinone-8) | (S)-dihydroorotate + Menaquinone 8 → Menaquinol 8 + Orotate | cytosol | 1.3.5.2 | 1223564.3.3668_12.peg | -
yUMP synthetase | alpha-D-Ribose 5-phosphate + uracil ⇌ H2O + Pseudouridine 5-phosphate | cytosol | 4.2.1.70 | (B825_RS35575 and (B825_RS22070 or B825_RS32600)) or (unknown gene and B825_RS21955 and B825_RS20925 and (B825_RS32520 or B825_RS19825) and B825_RS20775 and unknown gene) | -

Genes: 1223564.3.1395_5.peg, 1223564.3.2872_4.peg, 1223564.3.2873_1.peg, 1223564.3.2172_19.peg, 1223564.3.3668_12.peg, 1223564.3.1321_6.peg, 1223564.3.1396_6.peg, 1223564.3.1837_14.peg, 1223564.3.3476_13.peg, B825_RS35575, B825_RS22070, B825_RS32600, B825_RS21955, B825_RS20925, B825_RS32520, B825_RS19825, B825_RS20775